A KEGG organism pathway
Organism: Corynebacterium diphtheriae VA01 (Prokaryotes > Bacteria > Actinomycetota > Corynebacterium)
The steps and any description are KEGG's general ones. This genome's genes are matched to them by orthology.
Only part of this genome's gene assignments is listed here.

[Reaction sequence 1]
1. D-Glucose 1-phosphate => dTDP-glucose. dTTP + D-Glucose 1-phosphate <=> Diphosphate + dTDP-glucose (R02328, EC 2.7.7.24). Catalysed by glucose-1-phosphate thymidylyltransferase: rmlA (CDVA01_0254).
2. dTDP-glucose => dTDP-4-oxo-6-deoxy-D-glucose. dTDP-glucose <=> dTDP-4-oxo-6-deoxy-D-glucose + H2O (R06513, EC 4.2.1.46). Catalysed by dTDP-glucose 4,6-dehydratase: rmlB (CDVA01_0256).
3. dTDP-4-oxo-6-deoxy-D-glucose <=> dTDP-4-dehydro-beta-L-rhamnose (R06514, EC 5.1.3.13). Catalysed by dTDP-4-dehydrorhamnose 3,5-epimerase/reductase: rmlD (CDVA01_0255).
4. dTDP-4-dehydro-beta-L-rhamnose => dTDP-L-rhamnose. dTDP-L-rhamnose + NADP+ <=> dTDP-4-dehydro-beta-L-rhamnose + NADPH + H+ (R02777, EC 1.1.1.133). Catalysed by dTDP-4-dehydrorhamnose 3,5-epimerase/reductase: rmlD.

The pathway described above: Polyketide sugar unit biosynthesis - Corynebacterium diphtheriae VA01
KEGG pathway cdv00523
Class: Metabolism > Metabolism of terpenoids and polyketides

[Modules complete in this genome]
* dTDP-L-Rha biosynthesis, Glc-1P => dTDP-L-Rha (M00793)
